1124_or_mb1_mdr_rdr_dp_mb2_lib_bz_fix (JorgeAEP/JorgeEspejel_MasterThesis): Lipid Metabolism
Organism: an organism or community that the file does not name
6 reactions and 2 genes.
The model file names no subsystems; reactions are grouped by the subsystem or pathway that their identifiers have in BiGG, VMH, KEGG or MetaCyc, so a group may be only a fragment of its pathway.

- R-3-Hydroxybutanoyl-acyl-carrier protein <-> But-2-enoyl-[acyl-carrier protein] + H2O in the cytosol. 3R-3-Hydroxybutanoyl-acyl-carrier-protein hydro-lyase, no gene assigned.
- Nicotinamide adenine dinucleotide phosphate + R-3-Hydroxybutanoyl-acyl-carrier protein <-> Acetoacetyl-ACP + H+ + Nicotinamide adenine dinucleotide phosphate - reduced in the cytosol. 3R-3-Hydroxybutanoyl-acyl-carrier protein NADP oxidoreductase, encoded by NDLJNA_02169.
- Sn-Glycero-3-phosphocholine + H2O -> Choline + Glycerol 3-phosphate + H+ in the extracellular space. Glycerophosphodiester phosphodiesterase (Glycerophosphocholine), encoded by NDLJNA_01889.
- Glycerophosphoglycerol + H2O -> Glycerol 3-phosphate + Glycerol + H+ in the extracellular space. Glycerophosphodiester phosphodiesterase (Glycerophosphoethanolamine), encoded by NDLJNA_01889.
- Glycerophosphoserine + H2O -> Glycerol 3-phosphate + H+ + L-Serine in the extracellular space. Glycerophosphodiester phosphodiesterase (Glycerophosphoserine), encoded by NDLJNA_01889.
- Glycerophosphoglycerol [extracellular space] + H2O [cytosol] -> Glycerol 3-phosphate [cytosol] + Glycerol [cytosol] + H+ [cytosol]. Glycerophosphodiester phosphodiesterase (Glycerophosphoglycerol), encoded by NDLJNA_01889.

Genes: NDLJNA_02169, NDLJNA_01889